Methane metabolism in Clostridium cellulolyticum (strain ATCC 35319 / DSM 5812 / JCM 6584 / H10)
Subsystem of Path2Models BMID000000140414, a genome-scale metabolic model of Clostridium cellulolyticum (strain ATCC 35319 / DSM 5812 / JCM 6584 / H10). It holds 28 reactions and 44 genes.
The model assigns no subsystems; reactions are grouped by the KEGG pathway of their KEGG reaction, so a group may be only a fragment of its pathway. Arrows are two-way because the pipeline did not curate directions.

1. D-fructose-1,6-bisphosphate D-glyceraldehyde-3-phosphate-lyase (glycerone-phosphate-forming), EC 4.1.2.13
   D-fructofuranose 1,6-bisphosphate(4-) <=> D-glyceraldehyde 3-phosphate + glycerone phosphate  (intracellular)
   Genes: Ccel_2222 or Ccel_2373 or MetaCyc_GJET_2268_MONOMER

2. ATP:glycerone phosphotransferase, EC 2.7.1.29
   H(+) + ADP + glycerone phosphate <=> ATP + glycerone  (intracellular)
   Genes: Ccel_1638 or Ccel_1639 or MetaCyc_GJET_1675_MONOMER

3. ATP:D-fructose-6-phosphate 1-phosphotransferase, EC 2.7.1.11
   H(+) + D-fructofuranose 1,6-bisphosphate(4-) + ADP <=> ATP + beta-D-fructofuranose 6-phosphate(2-)  (intracellular)
   Genes: Ccel_2223 or Ccel_2612 or MetaCyc_GJET_2269_MONOMER or MetaCyc_GJET_2668_MONOMER

4. D-Fructose-1,6-bisphosphate 1-phosphohydrolase, EC 3.1.3.11
   H2O + D-fructofuranose 1,6-bisphosphate(4-) <=> beta-D-fructofuranose 6-phosphate(2-) + phosphate  (intracellular)
   Genes: Ccel_2223 or Ccel_2612 or MetaCyc_GJET_2253_MONOMER

5. acetyl-CoA:phosphate acetyltransferase, EC 2.3.1.8
   CoA + acetyl phosphate(2-) <=> acetyl-CoA(4-) + phosphate  (intracellular)
   Genes: Ccel_2137 or MetaCyc_GJET_2183_MONOMER

6. Acetate:CoA ligase (AMP-forming), EC 6.2.1.1
   diphosphate(3-) + AMP + acetyl-CoA(4-) <=> CoA + acetate + ATP  (intracellular)
   Genes: Ccel_0494

7. ATP:acetate phosphotransferase, EC 2.7.2.1, 2.7.2.15
   acetyl phosphate(2-) + ADP <=> acetate + ATP  (intracellular)
   Genes: Ccel_2136 or MetaCyc_GJET_2182_MONOMER

8. pyruvate:ferredoxin 2-oxidoreductase (CoA-acetylating), EC 1.2.7.-, 1.2.7.1
   H(+) + CO(2) + reduced ferredoxin + acetyl-CoA(4-) <=> CoA + oxidized ferredoxin + pyruvate  (intracellular)
   Genes: Ccel_0016 or Ccel_1164 or Ccel_2582 or Ccel_3449 or Ccel_3450 or MetaCyc_GJET_571_MONOMER or MetaCyc_GJET_1418_MONOMER

9. carbon-monoxide,water:ferredoxin oxidoreductase, EC 1.2.7.4
   CO(2) + reduced ferredoxin <=> oxidized ferredoxin + H2O + carbon monoxide(1+)  (intracellular)
   Genes: Ccel_0438 or Ccel_2918

10. carbon monoxide dehydrogenase/acetyl-CoA synthase (CODH/ACS), EC 1.2.7.4, 1.2.99.2, 2.1.1.245, 2.3.1.-, 2.3.1.169
   H(+) + acetyl-CoA(4-) + 5,6,7,8-tetrahydromethanopterin(3-) <=> CoA + 5-methyl-5,6,7,8-tetrahydromethanopterin + carbon monoxide(1+)  (intracellular)
   Genes: Ccel_0438 or Ccel_2918

11. ATP:pyruvate,water phosphotransferase, EC 2.7.9.2
   H2O + pyruvate + ATP <=> 2 H(+) + AMP + phosphoenolpyruvate + phosphate  (intracellular)
   Genes: Ccel_2388 or Ccel_2569

12. 2-phospho-D-glycerate hydro-lyase (phosphoenolpyruvate-forming), EC 4.2.1.11
   H2O + phosphoenolpyruvate <=> 2-phospho-D-glycerate  (intracellular)
   Genes: Ccel_2254 or MetaCyc_GJET_2300_MONOMER

13. 2-Phospho-D-glycerate 2,3-phosphomutase, EC 5.4.2.1, 5.4.2.4
   3-phospho-D-glycerate <=> 2-phospho-D-glycerate  (intracellular)
   Genes: Ccel_0619 or Ccel_2140 or Ccel_2259 or MetaCyc_GJET_639_MONOMER or MetaCyc_GJET_2305_MONOMER

14. ATP:(R)-glycerate 2-phosphotransferase, EC 2.7.1.165, 2.7.1.31
   H(+) + 2-phospho-D-glycerate + ADP <=> D-glycerate + ATP  (intracellular)
   Genes: MetaCyc_GJET_2667_MONOMER

15. D-Glycerate:NAD+ 2-oxidoreductase, EC 1.1.1.26, 1.1.1.29, 1.1.1.79, 1.1.1.81
   H(+) + NADH(2-) + 3-hydroxypyruvate <=> D-glycerate + NAD(+)  (intracellular)
   Genes: Ccel_3425

16. 3-Phospho-D-glycerate:NAD+ 2-oxidoreductase, EC 1.1.1.95
   H(+) + NADH(2-) + 3-phospho-hydroxypyruvate <=> 3-phospho-D-glycerate + NAD(+)  (intracellular)
   Genes: Ccel_1189 or MetaCyc_GJET_1214_MONOMER

17. (S)-malate:NAD+ oxidoreductase, EC 1.1.1.299, 1.1.1.37, 1.1.1.38
   H(+) + NADH(2-) + oxaloacetate <=> NAD(+) + (S)-malate  (intracellular)
   Genes: MetaCyc_GJET_140_MONOMER

18. (S)-Malate:CoA ligase (ADP-forming), EC 6.2.1.9
   CoA + ATP + (S)-malate <=> (S)-malyl-CoA + ADP + phosphate  (intracellular)

19. (3S)-3-carboxy-3-hydroxypropanoyl-CoA glyoxylate-lyase (acetyl-CoA-forming), EC 4.1.3.24
   acetyl-CoA(4-) + glyoxylate <=> (S)-malyl-CoA  (intracellular)

20. Formate:NAD+ oxidoreductase, EC 1.2.1.2
   formate + NAD(+) <=> NADH(2-) + CO(2)  (intracellular)
   Genes: MetaCyc_GJET_1214_MONOMER

21. phosphate:oxaloacetate carboxy-lyase (adding phosphate;phosphoenolpyruvate-forming), EC 4.1.1.31
   H(+) + oxaloacetate + phosphate <=> CO(2) + H2O + phosphoenolpyruvate  (intracellular)
   Genes: Ccel_0212

22. formate:NADP+ oxidoreductase, EC 1.2.1.2, 1.2.1.43
   formate + NADP(+) <=> CO(2) + NADPH  (intracellular)

23. S-(hydroxymethyl)glutathione synthase, EC 4.4.1.22
   formaldehyde + glutathione <=> S-(hydroxymethyl)glutathione(1-)  (intracellular)

24. O-phospho-L-serine phosphohydrolase, EC 3.1.3.2, 3.1.3.26, 3.1.3.3, 3.1.3.8
   H2O + O-phospho-L-serine <=> L-serine + phosphate  (intracellular)

25. 5,10-Methylenetetrahydrofolate:glycine hydroxymethyltransferase, EC 2.1.2.1
   (6R)-5,10-methylenetetrahydrofolate + H2O + glycine <=> L-serine + (6S)-5,6,7,8-tetrahydrofolate  (intracellular)
   Genes: Ccel_1680 or MetaCyc_GJET_656_MONOMER or MetaCyc_GJET_1717_MONOMER

26. 5,10-methylenetetrahydromethanopterin:glycine hydroxymethyltransferase, EC 2.1.2.-, 2.1.2.1
   H2O + glycine + 5,10-methylenetetrahydromethanopterin(3-) <=> L-serine + 5,6,7,8-tetrahydromethanopterin(3-)  (intracellular)
   Genes: Ccel_1680

27. L-Serine:glyoxylate aminotransferase, EC 2.6.1.45
   L-serine + glyoxylate <=> glycine + 3-hydroxypyruvate  (intracellular)
   Genes: Ccel_1680 or MetaCyc_GJET_1213_MONOMER

28. 3-Phosphoserine:2-oxoglutarate aminotransferase, EC 2.6.1.52
   2-oxoglutarate + O-phospho-L-serine <=> 3-phospho-hydroxypyruvate + L-glutamate  (intracellular)
   Genes: MetaCyc_GJET_1213_MONOMER